LF82 (PaulineGHG/aucomana): L-arginine degradation VI (arginase 2 pathway)
Organism: an organism or community that the file does not name
3 reactions and 2 genes.

1. Ornithine--oxo-glutarate aminotransferase (ORNITHINE-GLU-AMINOTRANSFERASE-RXN)
   L-ornithine + 2-oxoglutarate <-> L-glutamate + L-glutamate-5-semialdehyde  (cytosol)
   Genes: LF82_3225

2. L-glutamate 5-semialdehyde dehydratase (spontaneous) (SPONTPRO-RXN)
   H+ + H2O + (S)-1-pyrroline-5-carboxylate <-> L-glutamate-5-semialdehyde  (cytosol)

3. Pyrroline-5-carboxylate reductase (PYRROLINECARBREDUCT-RXN)
   (S)-1-pyrroline-5-carboxylate + NAD(P)H + 2 H+ -> L-proline + NAD(P)+  (cytosol)
   Genes: LF82_1728

Genes: LF82_3225, LF82_1728